# De Novo Triacylglycerol Biosynthesis TG(i-24:0/15:0/21:0) (SMP0165794)

Organism: Bos taurus
Category: Metabolite Pathway / Metabolic
Propagated by homology from SMP0042576

## Description
A triglyceride (TG, triacylglycerol, TAG, or triacylglyceride) is an ester derived from glycerol and three fatty acids. Triglycerides are the main constituents of body fat in humans and other animals, as well as vegetable fat. They are also present in the blood to enable the bidirectional transference of adipose fat and blood glucose from the liver, and are a major component of human skin oils. (Wikipedia) De novo biosynthesis of triglycerides is also known as the phosphatidic acid pathway, and it is mainly associated with the liver and adipose tissue. All membrane-localized enzymes are coloured dark green in the image. First, dihydroxyacetone phosphate (or glycerone phosphate) from glycolysis is used by the cytosolic enzyme glycerol-3-phosphate dehydrogenase [NAD(+)] to synthesize sn-glycerol 3-phosphate. Second, the mitochondrial outer membrane enzyme glycerol-3-phosphate acyltransferase esterifies an acyl-group to the sn-1 position of sn-glycerol 3-phosphate to form 1-acyl-sn-glycerol 3-phosphate (lysophosphatidic acid or LPA). The next three steps are localized to the endoplasmic reticulum membrane. The enzyme 1-acyl-sn-glycerol-3-phosphate acyltransferase converts LPA into phosphatidic acid (1,2-diacyl-sn-glycerol 3-phosphate) by esterifying an acyl-group to the sn-2 position of the glycerol backbone. Next, magnesium-dependent phosphatidate phosphatase catalyzes the conversion of phosphatidic acid into diacylglycerol. Last, the enzyme diacylglycerol O-acyltransferase synthesizes triacylglycerol from diacylglycerol and a fatty acyl-CoA.

## Reactions among these elements
1. Dihydroxyacetone phosphate + NADH => Glycerol 3-phosphate + NAD; enzyme: Glycerol-3-phosphate dehydrogenase [NAD(+)], cytoplasmic (GPD1)
2. Isotetracosanoyl-CoA + Glycerol 3-phosphate => Coenzyme A + LysoPA(i-24:0/0:0); enzyme: Glycerol-3-phosphate acyltransferase (GNPAT)
3. LysoPA(i-24:0/0:0) + Pentadecanoyl-CoA => Coenzyme A + PA(i-24:0/15:0); enzyme: 1-Acyl-sn-glycerol-3-phosphate acyltransferase (AGPAT1)
4. PA(i-24:0/15:0) + Water => DG(i-24:0/15:0/0:0) + Phosphate; enzyme: Phosphatidate phosphatase
5. DG(i-24:0/15:0/0:0) + Heneicosanoyl-CoA => TG(i-24:0/15:0/21:0) + Coenzyme A; enzyme: Diacylglycerol O-acyltransferase

## Proteins
Glycerol-3-phosphate dehydrogenase [NAD(+)], cytoplasmic (GPD1, Q5EA88)

## Metabolites
Coenzyme A; DG(i-24:0/15:0/0:0); Dihydroxyacetone phosphate; Glycerol 3-phosphate; Heneicosanoyl-CoA; Hydrogen Ion; Isotetracosanoyl-CoA; LysoPA(i-24:0/0:0); NAD; NADH; PA(i-24:0/15:0); Pentadecanoyl-CoA; Phosphate; TG(i-24:0/15:0/21:0); Water

## References
PMID 16305752, PMID 16276094, PMID 11860120, PMID 19393038, PMID 11827942, PMID 12077321